One subsystem of Path2Models BMID000000141534, a genome-scale metabolic model of Desulfobulbus propionicus (strain ATCC 33891 / DSM 2032 / 1pr3): 43 reactions and 15 genes.
The model assigns no subsystems; reactions are grouped by the KEGG pathway of their KEGG reaction, so a group may be only a fragment of its pathway. Arrows are two-way because the pipeline did not curate directions.

1. Butyryl-[acyl-carrier protein]:malonyl-CoA C-acyltransferase(decarboxylating, oxoacyl- and enoyl-reducing and thioester-hydrolysing), EC 1.3.1.10
   H(+) + But-2-enoyl-[acyl-carrier protein] + NADPH <-> Butyryl-[acp] + NADP(+)  (intracellular)
   Genes: Despr_0937 or Despr_2663
   KEGG R04430

2. butyryl-[acyl-carrier protein]:malonyl-[acyl-carrier-protein] C-acyltransferase (decarboxylating), EC 2.3.1.179, 2.3.1.180, 2.3.1.41, 2.3.1.85, 2.3.1.86
   CO(2) + 3-Oxohexanoyl-[acp] + holo-[acyl-carrier protein] <-> carboxyacetyl-[acyl-carrier protein] + Butyryl-[acp]  (intracellular)
   Genes: Despr_2009 or Despr_2670 or Despr_3007
   KEGG R04952

3. Butyryl-[acyl-carrier protein]:malonyl-CoA C-acyltransferase(decarboxylating, oxoacyl- and enoyl-reducing), EC 1.3.1.9, 2.3.1.86
   H(+) + NADH(2-) + But-2-enoyl-[acyl-carrier protein] <-> Butyryl-[acp] + NAD(+)  (intracellular)
   Genes: Despr_2663 or Despr_0937
   KEGG R04429

4. R07765, EC 1.3.1.93
   H(+) + NADH(2-) + (2E)-Octadecenoyl-[acp] <-> Octadecanoyl-[acyl-carrier protein] + NAD(+)  (intracellular)
   Genes: Despr_2663
   KEGG R07765

5. Hexadecanoyl-[acyl-carrier protein]:malonyl-CoA C-acyltransferase(decarboxylating, oxoacyl- and enoyl-reducing), EC 1.3.1.9, 2.3.1.86
   H(+) + NADH(2-) + trans-Hexadec-2-enoyl-[acp] <-> NAD(+) + palmitoyl-[acyl-carrier protein]  (intracellular)
   Genes: Despr_2663 or Despr_0937
   KEGG R04969

6. Hexadecanoyl-[acyl-carrier protein:malonyl-CoA C-acyltransferase(decarboxylating, oxoacyl- and enoyl-reducing and thioester-hydrolysing), EC 1.3.1.10, 2.3.1.85
   H(+) + trans-Hexadec-2-enoyl-[acp] + NADPH <-> NADP(+) + palmitoyl-[acyl-carrier protein]  (intracellular)
   Genes: Despr_0937 or Despr_2663
   KEGG R04970

7. R07762, EC 2.3.1.179, 2.3.1.199, 2.3.1.41
   CO(2) + 3-Oxostearoyl-[acp] + holo-[acyl-carrier protein] <-> carboxyacetyl-[acyl-carrier protein] + palmitoyl-[acyl-carrier protein]  (intracellular)
   Genes: Despr_2009 or Despr_2670 or Despr_3007
   KEGG R07762

8. Acyl-[acyl-carrier-protein]:malonyl-[acyl-carrier-protein] C-acyltransferase (decarboxylating), EC 2.3.1.179, 2.3.1.180, 2.3.1.41, 2.3.1.85, 2.3.1.86
   acetyl-[acyl-carrier protein] + carboxyacetyl-[acyl-carrier protein] <-> acetoacetyl-[acyl-carrier protein] + CO(2) + holo-[acyl-carrier protein]  (intracellular)
   Genes: Despr_2015 or Despr_2661 or Despr_3007 or Despr_2009 or Despr_2670
   KEGG R04355

9. acetyl-CoA:[acyl-carrier-protein] S-acetyltransferase, EC 2.3.1.179, 2.3.1.180, 2.3.1.38, 2.3.1.41, 2.3.1.85, 2.3.1.86
   CoA + acetyl-[acyl-carrier protein] <-> acetyl-CoA(4-) + holo-[acyl-carrier protein]  (intracellular)
   Genes: Despr_2015 or Despr_2661
   KEGG R01624

10. Tetradecanoyl-[acyl-carrier protein]:malonyl-[acyl-carrier-protein] C-acyltransferase (decarboxylating), EC 2.3.1.179, 2.3.1.180, 2.3.1.41, 2.3.1.85, 2.3.1.86
   CO(2) + 3-oxopalmitoyl-[acyl-carrier protein] + holo-[acyl-carrier protein] <-> carboxyacetyl-[acyl-carrier protein] + myristoyl-[acyl-carrier protein]  (intracellular)
   Genes: Despr_2009 or Despr_2670 or Despr_3007
   KEGG R04968

11. dodecanoyl-[acyl-carrier-protein]:malonyl-[acyl-carrier-protein] C-acyltransferase (decarboxylating), EC 2.3.1.179, 2.3.1.180, 2.3.1.41, 2.3.1.85, 2.3.1.86
   CO(2) + 3-Oxotetradecanoyl-[acp] + holo-[acyl-carrier protein] <-> carboxyacetyl-[acyl-carrier protein] + a dodecanoyl-[acp]  (intracellular)
   Genes: Despr_2009 or Despr_2670 or Despr_3007
   KEGG R04726

12. Dodecanoyl-[acyl-carrier protein]: malonyl-CoA C-acyltransferase(decarboxylating, oxoacyl- and enoyl-reducing and thioester-hydrolysing), EC 1.3.1.10, 2.3.1.85
   H(+) + trans-Dodec-2-enoyl-[acp] + NADPH <-> NADP(+) + a dodecanoyl-[acp]  (intracellular)
   Genes: Despr_0937 or Despr_2663
   KEGG R04725

13. Dodecanoyl-[acyl-carrier protein]:malonyl-CoA C-acyltransferase(decarboxylating, oxoacyl- and enoyl-reducing), EC 1.3.1.9, 2.3.1.86
   H(+) + NADH(2-) + trans-Dodec-2-enoyl-[acp] <-> a dodecanoyl-[acp] + NAD(+)  (intracellular)
   Genes: Despr_2663 or Despr_0937
   KEGG R04724

14. Dodecanoyl-[acyl-carrier-protein] hydrolase, EC 3.1.2.14, 3.1.2.21
   H2O + a dodecanoyl-[acp] <-> H(+) + laurate + holo-[acyl-carrier protein]  (intracellular)
   KEGG R04014

15. Decanoyl-[acyl-carrier protein]:malonyl-[acyl-carrier-protein] C-acyltransferase (decarboxylating), EC 2.3.1.179, 2.3.1.180, 2.3.1.41, 2.3.1.85, 2.3.1.86
   CO(2) + 3-Oxododecanoyl-[acp] + holo-[acyl-carrier protein] <-> decanoyl-[acyl-carrier protein] + carboxyacetyl-[acyl-carrier protein]  (intracellular)
   Genes: Despr_2009 or Despr_2670 or Despr_3007
   KEGG R04963

16. Decanoyl-[acyl-carrier protein]:malonyl-CoA C-acyltransferase(decarboxylating, oxoacyl- and enoyl-reducing and thioester-hydrolysing), EC 1.3.1.10, 2.3.1.85
   H(+) + trans-Dec-2-enoyl-[acp] + NADPH <-> decanoyl-[acyl-carrier protein] + NADP(+)  (intracellular)
   Genes: Despr_0937 or Despr_2663
   KEGG R04962

17. Decanoyl-[acyl-carrier protein]:malonyl-CoA C-acyltransferase(decarboxylating, oxoacyl- and enoyl-reducing), EC 1.3.1.9, 2.3.1.86
   H(+) + NADH(2-) + trans-Dec-2-enoyl-[acp] <-> decanoyl-[acyl-carrier protein] + NAD(+)  (intracellular)
   Genes: Despr_2663 or Despr_0937
   KEGG R04961

18. Tetradecanoyl-[acyl-carrier protein]:malonyl-CoA C-acyltransferase(decarboxylating, oxoacyl- and enoyl-reducing), EC 1.3.1.9, 2.3.1.86
   H(+) + NADH(2-) + trans-Tetradec-2-enoyl-[acp] <-> myristoyl-[acyl-carrier protein] + NAD(+)  (intracellular)
   Genes: Despr_2663 or Despr_0937
   KEGG R04966

19. Tetradecanoyl-[acyl-carrier protein]:malonyl-CoA C-acyltransferase(decarboxylating, oxoacyl- and enoyl-reducing and thioester-hydrolysing), EC 1.3.1.10, 2.3.1.85
   H(+) + trans-Tetradec-2-enoyl-[acp] + NADPH <-> NADP(+) + myristoyl-[acyl-carrier protein]  (intracellular)
   Genes: Despr_0937 or Despr_2663
   KEGG R04967

20. Octanoyl-[acyl-carrier protein]:malonyl-CoA C-acyltransferase(decarboxylating, oxoacyl- and enoyl-reducing and thioester-hydrolysing), EC 1.3.1.10, 2.3.1.85
   H(+) + trans-Oct-2-enoyl-[acp] + NADPH <-> NADP(+) + octanoyl-[acyl-carrier protein]  (intracellular)
   Genes: Despr_0937 or Despr_2663
   KEGG R04959

21. Hexanoyl-[acyl-carrier protein]:oxoacyl- and enoyl-reducing and thioester-hydrolysing), EC 1.3.1.10, 2.3.1.85
   H(+) + trans-Hex-2-enoyl-[acp] + NADPH <-> Hexanoyl-[acp] + NADP(+)  (intracellular)
   Genes: Despr_0937 or Despr_2663
   KEGG R04956

22. hexanoyl-[acyl-carrier protein]:malonyl-[acyl-carrier-protein] C-acyltransferase (decarboxylating), EC 2.3.1.179, 2.3.1.180, 2.3.1.41, 2.3.1.85, 2.3.1.86
   CO(2) + 3-Oxooctanoyl-[acp] + holo-[acyl-carrier protein] <-> carboxyacetyl-[acyl-carrier protein] + Hexanoyl-[acp]  (intracellular)
   Genes: Despr_2009 or Despr_2670 or Despr_3007
   KEGG R04957

23. Hexanoyl-[acyl-carrier protein]:malonyl-CoA C-acyltransferase(decarboxylating, oxoacyl- and enoyl-reducing), EC 1.3.1.9, 2.3.1.86
   H(+) + NADH(2-) + trans-Hex-2-enoyl-[acp] <-> Hexanoyl-[acp] + NAD(+)  (intracellular)
   Genes: Despr_2663 or Despr_0937
   KEGG R04955

24. Octanoyl-[acyl-carrier protein]:malonyl-CoA C-acyltransferase(decarboxylating, oxoacyl- and enoyl-reducing), EC 1.3.1.9, 2.3.1.86
   H(+) + NADH(2-) + trans-Oct-2-enoyl-[acp] <-> NAD(+) + octanoyl-[acyl-carrier protein]  (intracellular)
   Genes: Despr_2663 or Despr_0937
   KEGG R04958

25. Octanoyl-[acyl-carrier protein]:malonyl-[acyl-carrier-protein] C-acyltransferase (decarboxylating), EC 2.3.1.179, 2.3.1.180, 2.3.1.41, 2.3.1.85, 2.3.1.86
   CO(2) + 3-Oxodecanoyl-[acp] + holo-[acyl-carrier protein] <-> carboxyacetyl-[acyl-carrier protein] + octanoyl-[acyl-carrier protein]  (intracellular)
   Genes: Despr_2009 or Despr_2670 or Despr_3007
   KEGG R04960

26. Malonyl-CoA:[acyl-carrier-protein] S-malonyltransferase, EC 2.3.1.0, 2.3.1.39, 2.3.1.85, 2.3.1.86
   CoA + carboxyacetyl-[acyl-carrier protein] <-> malonyl-CoA(5-) + holo-[acyl-carrier protein]  (intracellular)
   Genes: Despr_2392
   KEGG R01626

27. R07763, EC 1.1.1.100
   H(+) + 3-Oxostearoyl-[acp] + NADPH <-> 3-Hydroxyoctadecanoyl-[acp] + NADP(+)  (intracellular)
   Genes: Despr_2011 or Despr_2500 or Despr_2665
   KEGG R07763

28. R07764, EC 4.2.1.134
   H2O + (2E)-Octadecenoyl-[acp] <-> 3-Hydroxyoctadecanoyl-[acp]  (intracellular)
   Genes: Despr_1312 or Despr_2664
   KEGG R07764

29. (3R)-3-Hydroxypalmitoyl-[acyl-carrier-protein]:NADP+ oxidoreductase, EC 1.1.1.100, 2.3.1.85, 2.3.1.86
   H(+) + 3-oxopalmitoyl-[acyl-carrier protein] + NADPH <-> (3R)-3-Hydroxypalmitoyl-[acyl-carrier protein] + NADP(+)  (intracellular)
   Genes: Despr_2011 or Despr_2500 or Despr_2665
   KEGG R04543

30. (3R)-3-Hydroxypalmitoyl-[acyl-carrier-protein] hydro-lyase, EC 2.3.1.85, 2.3.1.86, 4.2.1.59, 4.2.1.61
   H2O + trans-Hexadec-2-enoyl-[acp] <-> (3R)-3-Hydroxypalmitoyl-[acyl-carrier protein]  (intracellular)
   Genes: Despr_1312 or Despr_2664
   KEGG R04544

31. (3R)-3-Hydroxytetradecanoyl-[acyl-carrier-protein]:NADP+ oxidoreductase, EC 1.1.1.100, 2.3.1.85, 2.3.1.86
   H(+) + 3-Oxotetradecanoyl-[acp] + NADPH <-> (3R)-3-Hydroxytetradecanoyl-[acyl-carrier protein] + NADP(+)  (intracellular)
   Genes: Despr_2011 or Despr_2500 or Despr_2665
   KEGG R04566

32. (3R)-3-Hydroxypalmitoyl-[acyl-carrier-protein] hydro-lyase, EC 2.3.1.85, 2.3.1.86, 4.2.1.59, 4.2.1.61
   H2O + trans-Tetradec-2-enoyl-[acp] <-> (3R)-3-Hydroxytetradecanoyl-[acyl-carrier protein]  (intracellular)
   Genes: Despr_1312 or Despr_2664
   KEGG R04568

33. (3R)-3-Hydroxydodecanoyl-[acyl-carrier-protein]:NADP+ oxidoreductase, EC 1.1.1.100, 2.3.1.85, 2.3.1.86
   H(+) + 3-Oxododecanoyl-[acp] + NADPH <-> (R)-3-Hydroxydodecanoyl-[acp] + NADP(+)  (intracellular)
   Genes: Despr_2011 or Despr_2500 or Despr_2665
   KEGG R04964

34. (3R)-3-Hydroxybutanoyl-[acyl-carrier-protein] hydro-lyase, EC 2.3.1.85, 2.3.1.86, 4.2.1.58, 4.2.1.59, 4.2.1.60, 4.2.1.61
   H2O + trans-Dodec-2-enoyl-[acp] <-> (R)-3-Hydroxydodecanoyl-[acp]  (intracellular)
   Genes: Despr_1312 or Despr_2664
   KEGG R04965

35. (3R)-3-Hydroxydecanoyl-[acyl-carrier-protein]:NADP+ oxidoreductase, EC 1.1.1.100, 2.3.1.85, 2.3.1.86
   H(+) + 3-Oxodecanoyl-[acp] + NADPH <-> (3R)-3-Hydroxydecanoyl-[acyl-carrier protein] + NADP(+)  (intracellular)
   Genes: Despr_2011 or Despr_2500 or Despr_2665
   KEGG R04534

36. (3R)-3-Hydroxybutanoyl-[acyl-carrier-protein] hydro-lyase, EC 2.3.1.85, 2.3.1.86, 4.2.1.58, 4.2.1.59, 4.2.1.60, 4.2.1.61
   H2O + trans-Dec-2-enoyl-[acp] <-> (3R)-3-Hydroxydecanoyl-[acyl-carrier protein]  (intracellular)
   Genes: Despr_1312 or Despr_2664
   KEGG R04535

37. (3R)-3-Hydroxyoctanoyl-[acyl-carrier-protein]:NADP+ oxidoreductase, EC 1.1.1.100, 2.3.1.85, 2.3.1.86
   H(+) + 3-Oxooctanoyl-[acp] + NADPH <-> (3R)-3-Hydroxyoctanoyl-[acyl-carrier protein] + NADP(+)  (intracellular)
   Genes: Despr_2011 or Despr_2500 or Despr_2665
   KEGG R04536

38. (3R)-3-Hydroxybutanoyl-[acyl-carrier-protein] hydro-lyase, EC 2.3.1.85, 2.3.1.86, 4.2.1.58, 4.2.1.59, 4.2.1.61
   H2O + trans-Oct-2-enoyl-[acp] <-> (3R)-3-Hydroxyoctanoyl-[acyl-carrier protein]  (intracellular)
   Genes: Despr_1312 or Despr_2664
   KEGG R04537

39. (3R)-3-Hydroxyhexanoyl-[acyl-carrier-protein]:NADP+ oxidoreductase, EC 1.1.1.100, 2.3.1.85, 2.3.1.86
   H(+) + 3-Oxohexanoyl-[acp] + NADPH <-> (R)-3-Hydroxyhexanoyl-[acp] + NADP(+)  (intracellular)
   Genes: Despr_2011 or Despr_2500 or Despr_2665
   KEGG R04953

40. (3R)-3-Hydroxybutanoyl-[acyl-carrier-protein] hydro-lyase, EC 2.3.1.85, 2.3.1.86, 4.2.1.58, 4.2.1.59
   H2O + trans-Hex-2-enoyl-[acp] <-> (R)-3-Hydroxyhexanoyl-[acp]  (intracellular)
   Genes: Despr_1312 or Despr_2664
   KEGG R04954

41. (3R)-3-Hydroxybutanoyl-[acyl-carrier protein]:NADP+ oxidoreductase, EC 1.1.1.100, 2.3.1.85, 2.3.1.86
   H(+) + acetoacetyl-[acyl-carrier protein] + NADPH <-> NADP(+) + (3R)-3-Hydroxybutanoyl-[acyl-carrier protein]  (intracellular)
   Genes: Despr_2011 or Despr_2500 or Despr_2665
   KEGG R04533

42. (3R)-3-Hydroxybutanoyl-[acyl-carrier-protein] hydro-lyase, EC 4.2.1.58, 4.2.1.59
   H2O + But-2-enoyl-[acyl-carrier protein] <-> (3R)-3-Hydroxybutanoyl-[acyl-carrier protein]  (intracellular)
   Genes: Despr_1312 or Despr_2664
   KEGG R04428

43. Palmitate:CoA ligase (AMP-forming), EC 6.2.1.12, 6.2.1.3
   diphosphate(3-) + AMP + palmitoyl-CoA <-> palmitate + CoA + ATP  (intracellular)
   Genes: Despr_1896 or Despr_2908
   KEGG R01280

Subsystem: Fatty acid biosynthesis